One subsystem of 28080.85 (emmamglass/Bacterial_Pathogens_GENRE_Database), a genome-scale metabolic model of Campylobacter upsaliensis: 11 reactions and 15 genes.
The model file names no subsystems; reactions are grouped by the subsystem or pathway that their identifiers have in BiGG, VMH, KEGG or MetaCyc, so a group may be only a fragment of its pathway.
The model names genes by KEGG entries, such as cux:CUP3940_0789. These are probably homologs, not this organism's own genes.

- L-Malate + NAD <=> NADH + Oxaloacetate + H+ in the cytosol. Malate Dehydrogenase (Nad) (EC 1.1.1.299, 1.1.1.37), encoded by cux:CUP3940_0789.
- H2O + Acetyl-CoA + Oxaloacetate => CoA + H+ + Citrate in the cytosol. Citrate Synthase (EC 2.3.3.1, 2.3.3.16, 2.3.3.3), encoded by tav:G4V39_07690 or cux:CUP3940_1562.
- Citrate <=> H2O + cis-Aconitate in the cytosol. Aconitate Hydratase (EC 4.2.1.3, 4.2.1.4), encoded by cux:CUP3940_0777.
- cis-Aconitate + H2O <=> Isocitrate in the cytosol. Aconitate Hydratase, Cytoplasmic, Putative / Citrate Hydro-Lyase/Aconitase, Putative (EC 4.2.1.3), encoded by cux:CUP3940_0777.
- NADP + Isocitrate <=> NADPH + H+ + Oxalosuccinate in the cytosol. Isocitrate:Nadp+ Oxidoreductase (EC 1.1.1.42), encoded by cux:CUP3940_0788.
- Oxalosuccinate + H+ => CO2 + 2-Oxoglutarate in the cytosol. IDH (ambiguous) (EC 1.1.1.42, 4.1.1.-), encoded by cux:CUP3940_0788.
- L-Malate + A <=> Oxaloacetate + AH2 in the cytosol. (S)-Malate:(acceptor) oxidoreductase (EC 1.1.5.4), encoded by cux:CUP3940_1037.
- Succinate + Q <=> QH2 + Fumarate in the cytosol. Complex_II (EC 1.3.5.1), encoded by cux:CUP3940_1032 or chv:CHELV3228_0754 or cln:UPTC3659_0419 or cux:CUP3940_1033.
- L-Malate <=> H2O + Fumarate in the cytosol. Fumarate Hydratase (EC 4.2.1.2), encoded by cux:CUP3940_1284.
- ATP + Pyruvate + H2CO3 => ADP + Phosphate + Oxaloacetate + H+ in the cytosol. Pyruvic Carboxylase (EC 6.4.1.1), encoded by cux:CUP3940_0490 or cux:CUP3940_0520.
- ATP + CoA + Succinate <=> ADP + Phosphate + Succinyl-CoA in the cytosol. Succinate Thiokinase (EC 6.2.1.5), encoded by cux:CUP3940_0790 or cux:CUP3940_0791.

Genes: cux:CUP3940_0789, cux:CUP3940_1032, chv:CHELV3228_0754, cln:UPTC3659_0419, cux:CUP3940_1033, cux:CUP3940_0777, tav:G4V39_07690, cux:CUP3940_1562, cux:CUP3940_1284, cux:CUP3940_0788, cux:CUP3940_0490, cux:CUP3940_0520, cux:CUP3940_0790, cux:CUP3940_0791, cux:CUP3940_1037

Subsystem: Citrate cycle (TCA cycle)